One subsystem of L_lactis_310 (DriesClose/Validation-PaRMMoSaHN), a genome-scale metabolic model of an organism or community that the file does not name: 7 reactions and 4 genes.

reaction | equation | compartment | EC | gene rule | PMID
ATP:N-acetyl-D-glucosamine 6-phosphotransferase | ATP + N-Acetyl-D-glucosamine => H+ + ADP + N-Acetyl-D-glucosamine 6-phosphate | cytosol | 2.7.1.59 | MAHDIM_11645 | -
N-Acetyl-D-glucosamine-6-phosphate amidohydrolase | H2O + N-Acetyl-D-glucosamine 6-phosphate => Acetate + D-Glucosamine phosphate | cytosol | 3.5.1.25, 3.5.1.80 | MAHDIM_07595 | -
N-Acetyl-D-galactosamine 6-phosphate amidohydrolase | H2O + N-Acetyl-D-galactosamine 6-phosphate <=> Acetate + D-Galactosamine 6-phosphate | cytosol | 3.5.1.25, 3.5.1.80 | MAHDIM_07595 | -
D-glucosamine-6-phosphate aminohydrolase (ketol isomerizing) | H2O + D-Glucosamine phosphate => NH3 + D-fructose-6-phosphate | cytosol | 3.5.99.6, 5.3.1.10 | MAHDIM_08535 | -
D-glucosamine-6-phosphate aminohydrolase (ketol isomerizing) | H2O + D-Glucosamine phosphate => NH3 + 6-O-phosphonato-beta-D-fructofuranose | cytosol | 3.5.99.6, 5.3.1.10 | MAHDIM_08535 | -
N-Acetyl-D-glucosamine 1-phosphate 1,6-phosphomutase | N-Acetyl-D-glucosamine 6-phosphate <=> N-Acetyl-D-glucosamine1-phosphate | cytosol | 5.4.2.3, 2.7.5.2 | MAHDIM_02760 | -
ATP:N-acetyl-D-glucosamine 6-phosphotransferase | ATP + N-Acetyl-beta-D-glucosamine => H+ + ADP + N-Acetyl-D-glucosamine 6-phosphate | cytosol | 2.7.1.59 | MAHDIM_11645 | -

Subsystem: chitin derivatives degradation